Prevotella copri CB7, DSM 18205 (cgj-tang/MAMBO_MCMC_run): Cysteine Metabolism
Organism: Segatella copri DSM 18205
3 reactions and 8 genes.
The model file names no subsystems; reactions are grouped by the subsystem or pathway that their identifiers have in BiGG, VMH, KEGG or MetaCyc, so a group may be only a fragment of its pathway.

1. alanyl aminopeptidase (cys-gly) (AMPTASECG), EC 3.4.11.1
   L-cysteinylglycine + H2O => L-cysteine + Glycine  (cytosol)
   Genes: 0000000.0.peg.1562 [g101] or 0000000.0.peg.2077 [g102] or 0000000.0.peg.2367 [g103] or 0000000.0.peg.3056 [g104] or 0000000.0.peg.3486 [g105] or 0000000.0.peg.5081 [g106]

2. 3',5'-bisphosphate nucleotidase (BPNT), EC 3.1.3.7
   H2O + adenosine 3',5'-bismonophosphate(4-) => AMP + phosphate  (cytosol)

3. cysteine synthase (CYSS), EC 2.5.1.47
   O-Acetyl-L-serine + Hydrogen sulfide => acetate + L-cysteine + H+  (cytosol)
   Genes: 537011.5.peg.248 [g245] or 537011.5.peg.5388 [g246]